Phenylalanine metabolism in Enterococcus faecium E1613
Subsystem of AGORA2 Enterococcus faecium E1613, a genome-scale metabolic model of Enterococcus faecium E1613, version 2.01. It holds 11 reactions and 12 genes.

- D-Erythrose 4-phosphate + H2O + Phosphoenolpyruvate -> 2-Dehydro-3-deoxy-D-arabino-heptonate 7-phosphate + phosphate in the cytosol. 3-deoxy-D-arabino-heptulosonate 7-phosphate synthetase (EC 4.1.2.15), encoded by OII_RS11665 and unknown genes.
- 2-Dehydro-3-deoxy-D-arabino-heptonate 7-phosphate -> 3-Dehydroquinate + phosphate in the cytosol. 3-dehydroquinate synthase (EC 4.2.3.4), encoded by OII_RS11660.
- 3-Dehydroquinate -> 3-Dehydroshikimate + H2O in the cytosol. 3-dehydroquinate dehydratase, irreversible (EC 4.2.1.10), encoded by OII_RS12510.
- 3-Dehydroshikimate + H+ + NADPH <-> NADP+ + Shikimate in the cytosol. shikimate dehydrogenase (EC 1.1.1.25), encoded by OII_RS10695.
- ATP + Shikimate -> ADP + H+ + Shikimate 5-phosphate in the cytosol. shikimate kinase (EC 2.7.1.71), encoded by 1138903.3.1065_1.peg.
- Phosphoenolpyruvate + Shikimate 5-phosphate <-> 5-O-(1-Carboxyvinyl)-3-phosphoshikimate + phosphate in the cytosol. 3-phosphoshikimate 1-carboxyvinyltransferase (EC 2.5.1.19), encoded by 1138903.3.1066_6.peg.
- 5-O-(1-Carboxyvinyl)-3-phosphoshikimate -> chorismate + phosphate in the cytosol. chorismate synthase (EC 4.2.3.5), encoded by 1138903.3.1068_9.peg.
- chorismate -> Prephenate in the cytosol. chorismate mutase (EC 5.4.99.5), encoded by 1138903.3.1064_10_13.peg or 1138903.3.1966_10.peg.
- L-Arogenate + Oxaloacetate <-> L-aspartate + Prephenate in the cytosol. L-arogenate:2-oxoglutarate aminotransferase (EC 2.6.1.57), encoded by 1138903.3.1304_21.peg or 1138903.3.1442_21.peg or 1138903.3.87_21.peg.
- H+ + Prephenate -> CO2 + H2O + keto-phenylpyruvate in the cytosol. prephenate dehydratase (EC 4.2.1.51), encoded by 1138903.3.1064_10_13.peg.
- 2-Oxoglutarate + L-phenylalanine <-> L-glutamate + keto-phenylpyruvate in the cytosol. Phenylalanine Transaminase (EC 2.6.1.1, 2.6.1.42, 2.6.1.5, 2.6.1.57, 2.6.1.58, 2.6.1.9), encoded by 1138903.3.1304_21.peg or 1138903.3.1442_21.peg or 1138903.3.87_21.peg.